One subsystem of MAGs_co_8030 (ParkinsonLab/ChickenGIT_modeling), a genome-scale metabolic model of an organism or community that the file does not name: 8 reactions and 2 genes.

1. D-Fructose-1,6-bisphosphate 1-phosphohydrolase, EC 3.1.3.11
   H2O + D-fructose-1,6-bisphosphate → Phosphate + D-fructose-6-phosphate  (cytosol)
   Genes: MAGs_co_8030_fna5_39400_40476

2. D-fructose-1,6-bisphosphate D-glyceraldehyde-3-phosphate-lyase (glycerone-phosphate-forming), EC 4.1.2.13, 4.1.2.7
   D-fructose-1,6-bisphosphate ⇌ Glycerone-phosphate + Glyceraldehyde3-phosphate  (cytosol)
   Genes: MAGs_co_8030_fna5_39400_40476

3. Sedoheptulose 1,7-bisphosphate D-glyceraldehyde-3-phosphate-lyase, EC 4.1.2.13, 4.1.2.7
   Sedoheptulose 1,7-bisphosphate ⇌ Glycerone-phosphate + D-Erythrose4-phosphate  (cytosol)
   Genes: MAGs_co_8030_fna5_39400_40476

4. D-Fructose 1-phosphate D-glyceraldehyde-3-phosphate-lyase, EC 4.1.2.13, 4.1.2.7
   D-fructose-1-phosphate ⇌ D-Glyceraldehyde + Glycerone-phosphate  (cytosol)
   Genes: MAGs_co_8030_fna5_39400_40476

5. beta-D-fructose-1,6-bisphosphate D-glyceraldehyde-3-phosphate-lyase (glycerone-phosphate-forming), EC 4.1.2.13, 4.1.2.7
   1,6-di-O-phosphonato-beta-D-fructofuranose ⇌ Glycerone-phosphate + Glyceraldehyde3-phosphate  (cytosol)
   Genes: MAGs_co_8030_fna5_39400_40476

6. ATP:3-phospho-D-glycerate 1-phosphotransferase, EC 2.7.2.3
   ATP + 3-Phosphoglycerate ⇌ ADP + 1,3-Bisphospho-D-glycerate  (cytosol)
   Genes: MAGs_co_8030_fna29_5724_4525

7. beta-D-Fructose 1,6-bisphosphate 1-phosphohydrolase, EC 3.1.3.11
   H2O + 1,6-di-O-phosphonato-beta-D-fructofuranose → Phosphate + 6-O-phosphonato-beta-D-fructofuranose  (cytosol)
   Genes: MAGs_co_8030_fna5_39400_40476

8. Fructose-bisphosphatase, EC 3.1.3.11
   H2O + 1,6-di-O-phosphonato-beta-D-fructofuranose → Phosphate + D-fructose-6-phosphate  (cytosol)
   Genes: MAGs_co_8030_fna5_39400_40476

Subsystem: Calvin-Benson-Bassham cycle